One subsystem of Pseudomonas aeruginosa NCGM2 S1 (Bhagyasri20/ScRNA_seq), a genome-scale metabolic model of Pseudomonas aeruginosa: 3 reactions and 4 genes.
The model file names no subsystems; reactions are grouped by the subsystem or pathway that their identifiers have in BiGG, VMH, KEGG or MetaCyc, so a group may be only a fragment of its pathway.

1. Hydrolysis of Glycylleucine, EC 3.4.11.2
   Glycylleucine + H2O <=> Glycine + L-leucine  (cytosol)
   Genes: 1089456.5.peg.4191 or (1089456.5.peg.3780 or 1089456.5.peg.4769) or 1089456.5.peg.5001
   MetaNetX MNXR191113

2. Hydrolysis of Prolylglycine, EC 3.4.13.18
   Glycylproline + H2O <=> Glycine + L-proline  (cytosol)
   Genes: 1089456.5.peg.4191 or (1089456.5.peg.3780 or 1089456.5.peg.4769) or 1089456.5.peg.5001
   Rhea 36459, 36460; MetaNetX MNXR100360

3. Benzamide diffusion extracellular to periplasm
   Benzamide [extracellular] <=> Benzamide [periplasm]

Subsystem: Transport, extracellular